AGORA2 Streptococcus pneumoniae GA47751: Reactions with no subsystem
Organism: Streptococcus pneumoniae GA47751
4 reactions and 5 genes.

reaction | equation | compartment | EC | gene rule | PMID
ATP synthase (four protons for one ATP) | ADP [cytosol] + 4 H+ [extracellular space] + phosphate [cytosol] → ATP [cytosol] + H2O [cytosol] + 3 H+ [cytosol] | several | 3.6.3.14 | unknown gene and SPAR104_RS10555 and SPAR104_RS10550 and SPAR104_RS10565 and SPAR104_RS10570 and unknown genes and SPAR104_RS10560 and unknown gene | -
Trimethylamine N-oxide reductase (menaquinol 8) | H+ + Menaquinol 8 + Trimethylamine N-oxide → H2O + Menaquinone 8 + trimethylamine | cytosol | 1.6.6.9 | - | -
bio1 | 0.0079397 10-Formyltetrahydrofolate + 0.0079397 2-Demethylmenaquinone 8 + 0.0079397 5-Methyltetrahydrofolate + 0.0079397 acyl carrier protein + 0.0018061 Peptidoglycan polymer (n subunits) + 0.0079397 Adenosylcobalamin + 0.0018061 Anteisoheptadecanoyllipoteichoic acid (n=24), linked, unsubstituted + 0.0018061 Anteisoheptadecanoyllipoteichoic acid (n=24), linked, N-acetyl-D-glucosamine + 0.0018061 Anteisoheptadecanoyllipoteichoic acid (n=24), linked, D-alanine substituted + 0.0018061 Anteisoheptadecanoyllipoteichoic acid (n=24), linked, glucose substituted + 0.26756 L-alanine + 0.0079397 S-Adenosyl-L-methionine + 0.1934 L-arginine + 0.14833 L-asparagine + 0.14833 L-aspartate + 41.2914 ATP + 0.0079397 calcium(2+) + 0.0079397 Chloride + 0.0085871 cardiolipin (tetraoctadecanoyl, n-C18:0) + 0.0085871 cardiolipin (14-methyl-hexadecanoyl, anteiso-C17) + 0.0085871 cardiolipin (15-methyl-hexadecanoyl, iso-C17) + 0.0079397 CoA + 0.0079397 Co2+ + 0.026124 CTP + 0.0079397 Cu2+ + 0.056954 L-cysteine + 0.016206 dATP + 0.01067 dCTP + 0.01067 dGTP + DNA replication + 0.016206 dTTP + 0.0079397 FAD + 0.0079397 Fe2+ + 0.0079397 Fe3+ + 0.261 L-glutamine + 0.261 L-glutamate + 0.40933 Glycine + 0.0018061 glycerol teichoic acid (n=45), linked, unsubstituted + 0.0018061 glycerol teichoic acid (n=45), linked, D-ala substituted + 0.0018061 glycerol teichoic acid (n=45), linked, glucose substituted + 0.0079397 Reduced glutathione + 0.042403 GTP + 41.257 H+ + 0.081948 L-histidine + 0.0018061 Isoheptadecanoyllipoteichoic acid (n=24), linked, unsubstituted + 0.0018061 Isoheptadecanoyllipoteichoic acid (n=24), linked, N-acetyl-D-glucosamine + 0.0018061 Isoheptadecanoyllipoteichoic acid (n=24), linked, D-alanine substituted + 0.0018061 Isoheptadecanoyllipoteichoic acid (n=24), linked, glucose substituted + 0.27043 L-isoleucine + 0.0079397 potassium + 0.34746 L-leucine + 0.3237 L-lysine + 0.1135 L-methionine + 0.0079397 magnesium + 0.0079397 Mn2+ + 0.0079397 Menaquinone 8 + 0.0079397 NAD+ + 0.0079397 NADP+ + 0.0085871 phosphatidylethanolamine (dioctadecanoyl, n-C18:0) + 0.0085871 Phosphatidylethanolamine (14-methyl-hexadecanoyl, anteiso-C17) + 0.0085871 Phosphatidylethanolamine (15-methyl-hexadecanoyl, iso-C17) + 0.0085871 Phosphatidylglycerol (dioctadecanoyl, n-C18:0) + 0.0085871 Phosphatidylglycerol (14-methyl-hexadecanoyl, anteiso-C17) + 0.0085871 Phosphatidylglycerol (15-methyl-hexadecanoyl, iso-C17) + 0.17619 L-phenylalanine + 0.0079397 Protoheme + 0.16103 L-proline + Protein biosynthesis + 0.0079397 Putrescine + 0.0079397 Pyridoxal 5-phosphate + 0.0079397 Ubiquinone-8 + 0.0079397 Riboflavin + RNA transcription + 0.21675 L-serine + 0.0079397 Siroheme + 0.0079397 sulfate + 0.0079397 Spermidine + 0.0018061 Stearoyllipoteichoic acid (n=24), linked, unsubstituted + 0.0018061 Stearoyllipoteichoic acid (n=24), linked, N-acetyl-D-glucosamine + 0.0018061 Stearoyllipoteichoic acid (n=24), linked, D-alanine substituted + 0.0018061 Stearoyllipoteichoic acid (n=24), linked, glucose substituted + 0.0018061 minor teichoic acid (acetylgalactosamine glucose phosphate, n=30) + 0.0079397 5,6,7,8-Tetrahydrofolate + 0.0079397 Thiamine diphosphate + 0.18684 L-threonine + 0.054496 L-tryptophan + 0.11104 L-tyrosine + 0.0018061 Undecaprenyl diphosphate + 0.028225 UTP + 0.30772 L-valine + 0.0079397 Zinc → 0.0072242 Peptidoglycan polymer (n-1 subunits) + 41.257 ADP + 0.0079397 apoprotein + Produced biomass + 0.0079397 Cobinamide + 0.0079397 5,6-Dimethylbenzimidazole + 45.354 H2O + 41.2491 phosphate + 0.1849 Diphosphate | cytosol | - | - | -
Trimethylamine N-oxide reductase (demethylmenaquinol 8) | 2-Demethylmenaquinol 8 + H+ + Trimethylamine N-oxide → 2-Demethylmenaquinone 8 + H2O + trimethylamine | cytosol | 1.6.6.9 | - | -

Genes: SPAR104_RS10555, SPAR104_RS10550, SPAR104_RS10565, SPAR104_RS10570, SPAR104_RS10560